ECOR11_model (tsuruubi/ECORMA): Glycerophospholipid metabolism (part 2 of 2)
Organism: an organism or community that the file does not name
158 reactions and 27 genes.
The model file names no subsystems; reactions are grouped by the subsystem or pathway that their identifiers have in BiGG, VMH, KEGG or MetaCyc, so a group may be only a fragment of its pathway.

81. Phosphatidylglycerol phosphate phosphatase (periplasm, n-C14:0), EC 3.1.3.27
   H2O + Phosphatidylglycerophosphate (didodecanoyl, n-C12:0) -> Phosphatidylglycerol (didodecanoyl, n-C12:0) + Phosphate  (periplasm)
   Genes: ECOR11_cds_1891 or ECOR11_cds_2917
   MetaNetX MNXR102560

82. Cardiolipin synthase (periplasmic, n-C12:0)
   2 Phosphatidylglycerol (didodecanoyl, n-C12:0) <-> Cardiolipin (tetradodecanoyl, n-C12:0) + Glycerol  (periplasm)
   Genes: ECOR11_cds_0983 or ECOR11_cds_1659 or ECOR11_cds_4339
   MetaNetX MNXR96781

83. Cardiolipin hydrolase (periplasm, n-C12:0)
   Cardiolipin (tetradodecanoyl, n-C12:0) + H2O -> H+ + 1,2-didodecanoyl-sn-glycerol 3-phosphate + Phosphatidylglycerol (didodecanoyl, n-C12:0)  (periplasm)
   MetaNetX MNXR96774

84. Phospholipase A1 (phosphatidate, n-C12:0) (periplasm), EC 3.1.1.32
   H2O + 1,2-didodecanoyl-sn-glycerol 3-phosphate -> 2-dodecanoyl-sn-glycerol 3-phosphate + Dodecanoate (n-C12:0)  (periplasm)
   Genes: ECOR11_cds_3423
   MetaNetX MNXR102967

85. Phospholipase A2 (phosphatidate, n-C12:0) (periplasm), EC 3.1.1.4
   H2O + 1,2-didodecanoyl-sn-glycerol 3-phosphate -> 1-dodecanoyl-sn-glycerol 3-phosphate + Dodecanoate (n-C12:0) + H+  (periplasm)
   Genes: ECOR11_cds_3423
   MetaNetX MNXR102989

86. Lysophospholipase L1 (2-acylglycerophosphotidate, n-C12:0) (periplasm), EC 3.1.1.5
   1-dodecanoyl-sn-glycerol 3-phosphate + H2O -> Dodecanoate (n-C12:0) + Glycerol 3-phosphate + H+  (periplasm)
   Genes: ECOR11_cds_3976
   MetaNetX MNXR101141

87. Phospholipase A1 (phosphatidylglycerol, n-C12:0) (periplasm)
   H2O + Phosphatidylglycerol (didodecanoyl, n-C12:0) -> 2-Acyl-sn-glycero-3-phosphoglycerol (n-C12:0) + Dodecanoate (n-C12:0) + H+  (periplasm)
   Genes: ECOR11_cds_3423
   MetaNetX MNXR102981

88. Phospholipase A2 (phosphatidylglycerol, n-C12:0) (periplasm)
   H2O + Phosphatidylglycerol (didodecanoyl, n-C12:0) -> 1-Acyl-sn-glycero-3-phosphoglycerol (n-C12:0) + Dodecanoate (n-C12:0) + H+  (periplasm)
   Genes: ECOR11_cds_3423
   MetaNetX MNXR103003

89. Lysophospholipase L1 (2-acylglycerophosphoglycerol, n-C12:0) (periplasm)
   1-Acyl-sn-glycero-3-phosphoglycerol (n-C12:0) + H2O -> Dodecanoate (n-C12:0) + Glycerophosphoglycerol + H+  (periplasm)
   Genes: ECOR11_cds_3976
   MetaNetX MNXR101155

90. Glycerophosphodiester phosphodiesterase (Glycerophosphoglycerol), EC 3.1.4.46
   Glycerophosphoglycerol + H2O -> Glycerol 3-phosphate + Glycerol + H+  (periplasm)
   Genes: ECOR11_cds_0336
   MetaNetX MNXR100413

91. Cardiolipin synthase (periplasmic, n-C14:0)
   2 Phosphatidylglycerol (ditetradecanoyl, n-C14:0) <-> Cardiolipin (tetratetradecanoyl, n-C14:0) + Glycerol  (periplasm)
   Genes: ECOR11_cds_0983 or ECOR11_cds_1659 or ECOR11_cds_4339
   MetaNetX MNXR96782

92. Cardiolipin hydrolase (periplasm, n-C14:0)
   Cardiolipin (tetratetradecanoyl, n-C14:0) + H2O -> H+ + 1,2-ditetradecanoyl-sn-glycerol 3-phosphate + Phosphatidylglycerol (ditetradecanoyl, n-C14:0)  (periplasm)
   MetaNetX MNXR96775

93. Phosphatidate phosphatase (periplasmic, n-C14:0)
   H2O + 1,2-ditetradecanoyl-sn-glycerol 3-phosphate -> 1,2-Diacyl-sn-glycerol (ditetradecanoyl, n-C14:0) + Phosphate  (periplasm)
   Genes: ECOR11_cds_2917
   MetaNetX MNXR102348

94. Phospholipase A1 (phosphatidylglycerol, n-C14:0) (periplasm)
   H2O + Phosphatidylglycerol (ditetradecanoyl, n-C14:0) -> 2-Acyl-sn-glycero-3-phosphoglycerol (n-C14:0) + H+ + Tetradecanoate (n-C14:0)  (periplasm)
   Genes: ECOR11_cds_3423
   MetaNetX MNXR102982

95. Cardiolipin synthase (periplasmic, n-C14:1)
   2 Phosphatidylglycerol (ditetradec-7-enoyl, n-C14:1) <-> Cardiolipin (tetratetradec-7-enoyl, n-C14:1) + Glycerol  (periplasm)
   Genes: ECOR11_cds_0983 or ECOR11_cds_1659 or ECOR11_cds_4339
   MetaNetX MNXR96783

96. Cardiolipin hydrolase (periplasm, n-C14:1)
   Cardiolipin (tetratetradec-7-enoyl, n-C14:1) + H2O -> H+ + 1,2-ditetradec-7-enoyl-sn-glycerol 3-phosphate + Phosphatidylglycerol (ditetradec-7-enoyl, n-C14:1)  (periplasm)
   MetaNetX MNXR96776

97. Phospholipase A1 (phosphatidate, n-C14:1) (periplasm), EC 3.1.1.32
   H2O + 1,2-ditetradec-7-enoyl-sn-glycerol 3-phosphate -> 2-tetradec-7-enoyl-sn-glycerol 3-phosphate + Tetradecenoate (n-C14:1)  (periplasm)
   Genes: ECOR11_cds_3423
   MetaNetX MNXR102969

98. Phospholipase A2 (phosphatidate, n-C14:1) (periplasm), EC 3.1.1.4
   H2O + 1,2-ditetradec-7-enoyl-sn-glycerol 3-phosphate -> 1-tetradec-7-enoyl-sn-glycerol 3-phosphate + H+ + Tetradecenoate (n-C14:1)  (periplasm)
   Genes: ECOR11_cds_3423
   MetaNetX MNXR102991

99. Lysophospholipase L1 (2-acylglycerophosphotidate, n-C14:1) (periplasm), EC 3.1.1.5
   1-tetradec-7-enoyl-sn-glycerol 3-phosphate + H2O -> Glycerol 3-phosphate + H+ + Tetradecenoate (n-C14:1)  (periplasm)
   Genes: ECOR11_cds_3976
   MetaNetX MNXR101143

100. Phospholipase A1 (phosphatidylglycerol, n-C14:1) (periplasm)
   H2O + Phosphatidylglycerol (ditetradec-7-enoyl, n-C14:1) -> 2-Acyl-sn-glycero-3-phosphoglycerol (n-C14:1) + H+ + Tetradecenoate (n-C14:1)  (periplasm)
   Genes: ECOR11_cds_3423
   MetaNetX MNXR102983

101. Phospholipase A2 (phosphatidylglycerol, n-C14:1) (periplasm)
   H2O + Phosphatidylglycerol (ditetradec-7-enoyl, n-C14:1) -> 1-Acyl-sn-glycero-3-phosphoglycerol (n-C14:1) + H+ + Tetradecenoate (n-C14:1)  (periplasm)
   Genes: ECOR11_cds_3423
   MetaNetX MNXR103005

102. Lysophospholipase L1 (2-acylglycerophosphoglycerol, n-C14:1) (periplasm)
   1-Acyl-sn-glycero-3-phosphoglycerol (n-C14:1) + H2O -> Glycerophosphoglycerol + H+ + Tetradecenoate (n-C14:1)  (periplasm)
   Genes: ECOR11_cds_3976
   MetaNetX MNXR101157

103. Cardiolipin synthase (periplasmic, n-C16:0)
   2 Phosphatidylglycerol (dihexadecanoyl, n-C16:0) <-> Cardiolipin (tetrahexadecanoyl, n-C16:0) + Glycerol  (periplasm)
   Genes: ECOR11_cds_0983 or ECOR11_cds_1659 or ECOR11_cds_4339
   MetaNetX MNXR96784

104. Cardiolipin hydrolase (periplasm, n-C16:0)
   Cardiolipin (tetrahexadecanoyl, n-C16:0) + H2O -> H+ + 1,2-dihexadecanoyl-sn-glycerol 3-phosphate + Phosphatidylglycerol (dihexadecanoyl, n-C16:0)  (periplasm)
   MetaNetX MNXR96777

105. Phosphatidate phosphatase (periplasmic, n-C16:0), EC 3.1.3.4
   H2O + 1,2-dihexadecanoyl-sn-glycerol 3-phosphate -> 1,2-Diacyl-sn-glycerol (dihexadecanoyl, n-C16:0) + Phosphate  (periplasm)
   Genes: ECOR11_cds_2917
   MetaNetX MNXR102350

106. Phospholipase A1 (phosphatidylglycerol, n-C16:0) (periplasm)
   H2O + Phosphatidylglycerol (dihexadecanoyl, n-C16:0) -> 2-Acyl-sn-glycero-3-phosphoglycerol (n-C16:0) + H+ + Hexadecanoate (n-C16:0)  (periplasm)
   Genes: ECOR11_cds_3423
   MetaNetX MNXR102984

107. Cardiolipin synthase (periplasmic, n-C16:1)
   2 Phosphatidylglycerol (dihexadec-9-enoyl, n-C16:1) <-> Cardiolipin (tetrahexadec-9-enoyl, n-C16:1) + Glycerol  (periplasm)
   Genes: ECOR11_cds_0983 or ECOR11_cds_1659 or ECOR11_cds_4339
   MetaNetX MNXR96786

108. Cardiolipin hydrolase (periplasm, n-C16:1)
   Cardiolipin (tetrahexadec-9-enoyl, n-C16:1) + H2O -> H+ + 1,2-dihexadec-9-enoyl-sn-glycerol 3-phosphate + Phosphatidylglycerol (dihexadec-9-enoyl, n-C16:1)  (periplasm)
   MetaNetX MNXR96778

109. Phospholipase A1 (phosphatidate, n-C16:1) (periplasm)
   H2O + 1,2-dihexadec-9-enoyl-sn-glycerol 3-phosphate -> 2-hexadec-9-enoyl-sn-glycerol 3-phosphate + Hexadecenoate (n-C16:1)  (periplasm)
   Genes: ECOR11_cds_3423
   MetaNetX MNXR102971

110. Phospholipase A2 (phosphatidate, n-C16:1) (periplasm)
   H2O + 1,2-dihexadec-9-enoyl-sn-glycerol 3-phosphate -> 1-hexadec-9-enoyl-sn-glycerol 3-phosphate + H+ + Hexadecenoate (n-C16:1)  (periplasm)
   Genes: ECOR11_cds_3423
   MetaNetX MNXR102993

111. Lysophospholipase L1 (2-acylglycerophosphotidate, n-C16:1) (periplasm)
   1-hexadec-9-enoyl-sn-glycerol 3-phosphate + H2O -> Glycerol 3-phosphate + H+ + Hexadecenoate (n-C16:1)  (periplasm)
   Genes: ECOR11_cds_3976
   MetaNetX MNXR101145

112. Phospholipase A1 (phosphatidylglycerol, n-C16:1) (periplasm)
   H2O + Phosphatidylglycerol (dihexadec-9-enoyl, n-C16:1) -> 2-Acyl-sn-glycero-3-phosphoglycerol (n-C16:1) + H+ + Hexadecenoate (n-C16:1)  (periplasm)
   Genes: ECOR11_cds_3423
   MetaNetX MNXR102985

113. Phospholipase A2 (phosphatidylglycerol, n-C16:1) (periplasm)
   H2O + Phosphatidylglycerol (dihexadec-9-enoyl, n-C16:1) -> 1-Acyl-sn-glycero-3-phosphoglycerol (n-C16:1) + H+ + Hexadecenoate (n-C16:1)  (periplasm)
   Genes: ECOR11_cds_3423
   MetaNetX MNXR103007

114. Lysophospholipase L1 (2-acylglycerophosphoglycerol, n-C16:1) (periplasm)
   1-Acyl-sn-glycero-3-phosphoglycerol (n-C16:1) + H2O -> Glycerophosphoglycerol + H+ + Hexadecenoate (n-C16:1)  (periplasm)
   Genes: ECOR11_cds_3976
   MetaNetX MNXR101159

115. Cardiolipin synthase (periplasmic, n-C18:0)
   2 Phosphatidylglycerol (dioctadecanoyl, n-C18:0) <-> Cardiolipin (tetraoctadecanoyl, n-C18:0) + Glycerol  (periplasm)
   Genes: ECOR11_cds_0983 or ECOR11_cds_1659 or ECOR11_cds_4339
   MetaNetX MNXR96787

116. Cardiolipin hydrolase (periplasm, n-C18:0)
   Cardiolipin (tetraoctadecanoyl, n-C18:0) + H2O -> H+ + 1,2-dioctadecanoyl-sn-glycerol 3-phosphate + Phosphatidylglycerol (dioctadecanoyl, n-C18:0)  (periplasm)
   MetaNetX MNXR96779

117. Phosphatidate phosphatase (periplasmic, n-C18:0)
   H2O + 1,2-dioctadecanoyl-sn-glycerol 3-phosphate -> 1,2-Diacyl-sn-glycerol (dioctadecanoyl, n-C18:0) + Phosphate  (periplasm)
   Genes: ECOR11_cds_2917
   MetaNetX MNXR102354

118. Phospholipase A1 (phosphatidylglycerol, n-C18:0) (periplasm)
   H2O + Phosphatidylglycerol (dioctadecanoyl, n-C18:0) -> 2-Acyl-sn-glycero-3-phosphoglycerol (n-C18:0) + H+ + Octadecanoate (n-C18:0)  (periplasm)
   Genes: ECOR11_cds_3423
   MetaNetX MNXR102986

119. Cardiolipin synthase (periplasmic, n-C18:1)
   2 Phosphatidylglycerol (dioctadec-11-enoyl, n-C18:1) <-> Cardiolipin (tetraoctadec-11-enoyl, n-C18:1) + Glycerol  (periplasm)
   Genes: ECOR11_cds_0983 or ECOR11_cds_1659 or ECOR11_cds_4339
   MetaNetX MNXR96788

120. Cardiolipin hydrolase (periplasm, n-C18:1)
   Cardiolipin (tetraoctadec-11-enoyl, n-C18:1) + H2O -> H+ + 1,2-dioctadec-11-enoyl-sn-glycerol 3-phosphate + Phosphatidylglycerol (dioctadec-11-enoyl, n-C18:1)  (periplasm)
   MetaNetX MNXR96780

121. Phosphatidate phosphatase (periplasmic, n-C18:1)
   H2O + 1,2-dioctadec-11-enoyl-sn-glycerol 3-phosphate -> 1,2-Diacyl-sn-glycerol (dioctadec-11-enoyl, n-C18:1) + Phosphate  (periplasm)
   Genes: ECOR11_cds_2917
   MetaNetX MNXR102356

122. Phospholipase A1 (phosphatidylglycerol, n-C18:1) (periplasm)
   H2O + Phosphatidylglycerol (dioctadec-11-enoyl, n-C18:1) -> 2-Acyl-sn-glycero-3-phosphoglycerol (n-C18:1) + H+ + Octadecenoate (n-C18:1)  (periplasm)
   Genes: ECOR11_cds_3423
   MetaNetX MNXR102987

123. Phosphatidylglycerol phosphate phosphatase (periplasm, n-C14:0)
   H2O + Phosphatidylglycerophosphate (ditetradecanoyl, n-C14:0) -> Phosphatidylglycerol (ditetradecanoyl, n-C14:0) + Phosphate  (periplasm)
   Genes: ECOR11_cds_1891 or ECOR11_cds_2917
   MetaNetX MNXR102561

124. Phosphatidylglycerol phosphate phosphatase (periplasm, n-C14:1)
   H2O + Phosphatidylglycerophosphate (ditetradec-7-enoyl, n-C14:1) -> Phosphatidylglycerol (ditetradec-7-enoyl, n-C14:1) + Phosphate  (periplasm)
   Genes: ECOR11_cds_1891 or ECOR11_cds_2917
   MetaNetX MNXR102562

125. Phosphatidylglycerol phosphate phosphatase (periplasm, n-C16:0), EC 3.1.3.27
   H2O + Phosphatidylglycerophosphate (dihexadecanoyl, n-C16:0) -> Phosphatidylglycerol (dihexadecanoyl, n-C16:0) + Phosphate  (periplasm)
   Genes: ECOR11_cds_1891 or ECOR11_cds_2917
   MetaNetX MNXR102563

126. Phosphatidylglycerol phosphate phosphatase (periplasm, n-C16:1), EC 3.1.3.27
   H2O + Phosphatidylglycerophosphate (dihexadec-9-enoyl, n-C16:1) -> Phosphatidylglycerol (dihexadec-9-enoyl, n-C16:1) + Phosphate  (periplasm)
   Genes: ECOR11_cds_1891 or ECOR11_cds_2917
   MetaNetX MNXR102565

127. Phosphatidylglycerol phosphate phosphatase (periplasm, n-C18:0), EC 3.1.3.27
   H2O + Phosphatidylglycerophosphate (dioctadecanoyl, n-C18:0) -> Phosphatidylglycerol (dioctadecanoyl, n-C18:0) + Phosphate  (periplasm)
   Genes: ECOR11_cds_1891 or ECOR11_cds_2917
   MetaNetX MNXR102566

128. Phosphatidylglycerol phosphate phosphatase (periplasm, n-C18:1), EC 3.1.3.27
   H2O + Phosphatidylglycerophosphate (dioctadec-11-enoyl, n-C18:1) -> Phosphatidylglycerol (dioctadec-11-enoyl, n-C18:1) + Phosphate  (periplasm)
   Genes: ECOR11_cds_1891 or ECOR11_cds_2917
   MetaNetX MNXR102567

129. Phospholipase A1 (phosphatidylethanolamine, n-C12:0) (periplasm)
   H2O + Phosphatidylethanolamine (didodecanoyl, n-C12:0) -> 2-Acyl-sn-glycero-3-phosphoethanolamine (n-C12:0) + Dodecanoate (n-C12:0) + H+  (periplasm)
   Genes: ECOR11_cds_3423
   MetaNetX MNXR102974

130. Phospholipase A1 (phosphatidylethanolamine, n-C14:0) (periplasm)
   H2O + Phosphatidylethanolamine (ditetradecanoyl, n-C14:0) -> 2-Acyl-sn-glycero-3-phosphoethanolamine (n-C14:0) + H+ + Tetradecanoate (n-C14:0)  (periplasm)
   Genes: ECOR11_cds_3423
   MetaNetX MNXR102975

131. Phospholipase A1 (phosphatidylethanolamine, n-C14:1) (periplasm)
   H2O + Phosphatidylethanolamine (ditetradec-7-enoyl, n-C14:1) -> 2-Acyl-sn-glycero-3-phosphoethanolamine (n-C14:1) + H+ + Tetradecenoate (n-C14:1)  (periplasm)
   Genes: ECOR11_cds_3423
   MetaNetX MNXR102976

132. Phospholipase A1 (phosphatidylethanolamine, n-C16:0) (periplasm), EC 3.1.1.32
   H2O + Phosphatidylethanolamine (dihexadecanoyl, n-C16:0) -> 2-Acyl-sn-glycero-3-phosphoethanolamine (n-C16:0) + H+ + Hexadecanoate (n-C16:0)  (periplasm)
   Genes: ECOR11_cds_3423
   MetaNetX MNXR102977

133. Phospholipase A1 (phosphatidylethanolamine, n-C16:1) (periplasm)
   H2O + Phosphatidylethanolamine (dihexadec-9enoyl, n-C16:1) -> 2-Acyl-sn-glycero-3-phosphoethanolamine (n-C16:1) + H+ + Hexadecenoate (n-C16:1)  (periplasm)
   Genes: ECOR11_cds_3423
   MetaNetX MNXR102978

134. Phospholipase A1 (phosphatidylethanolamine, n-C18:0) (periplasm), EC 3.1.1.32
   H2O + Phosphatidylethanolamine (dioctadecanoyl, n-C18:0) -> 2-Acyl-sn-glycero-3-phosphoethanolamine (n-C18:0) + H+ + Octadecanoate (n-C18:0)  (periplasm)
   Genes: ECOR11_cds_3423
   MetaNetX MNXR102979

135. Phospholipase A1 (phosphatidylethanolamine, n-C18:1) (periplasm)
   H2O + Phosphatidylethanolamine (dioctadec-11-enoyl, n-C18:1) -> 2-Acyl-sn-glycero-3-phosphoethanolamine (n-C18:1) + H+ + Octadecenoate (n-C18:1)  (periplasm)
   Genes: ECOR11_cds_3423
   MetaNetX MNXR102980

136. Phospholipase A2 (phosphatidylethanolamine, n-C12:0) (periplasm)
   H2O + Phosphatidylethanolamine (didodecanoyl, n-C12:0) -> 1-Acyl-sn-glycero-3-phosphoethanolamine (n-C12:0) + Dodecanoate (n-C12:0) + H+  (periplasm)
   Genes: ECOR11_cds_3423
   MetaNetX MNXR102996

137. Lysophospholipase L1 (2-acylglycerophosphoethanolamine, n-C12:0) (periplasm)
   1-Acyl-sn-glycero-3-phosphoethanolamine (n-C12:0) + H2O -> Dodecanoate (n-C12:0) + Sn-Glycero-3-phosphoethanolamine + H+  (periplasm)
   Genes: ECOR11_cds_3976
   MetaNetX MNXR101148

138. Glycerophosphodiester phosphodiesterase (Glycerophosphoethanolamine), EC 3.1.4.2, 3.1.4.46
   Sn-Glycero-3-phosphoethanolamine + H2O -> Ethanolamine + Glycerol 3-phosphate + H+  (periplasm)
   Genes: ECOR11_cds_0336
   Rhea 29319, 29320; KEGG R01470; MetaNetX MNXR100411

139. Phospholipase A2 (phosphatidylethanolamine, n-C14:1) (periplasm)
   H2O + Phosphatidylethanolamine (ditetradec-7-enoyl, n-C14:1) -> 1-Acyl-sn-glycero-3-phosphoethanolamine (n-C14:1) + H+ + Tetradecenoate (n-C14:1)  (periplasm)
   Genes: ECOR11_cds_3423
   MetaNetX MNXR102998

140. Lysophospholipase L1 (2-acylglycerophosphoethanolamine, n-C14:1) (periplasm)
   1-Acyl-sn-glycero-3-phosphoethanolamine (n-C14:1) + H2O -> Sn-Glycero-3-phosphoethanolamine + H+ + Tetradecenoate (n-C14:1)  (periplasm)
   Genes: ECOR11_cds_3976
   MetaNetX MNXR101150

141. Phospholipase A2 (phosphatidylethanolamine, n-C16:1) (periplasm)
   H2O + Phosphatidylethanolamine (dihexadec-9enoyl, n-C16:1) -> 1-Acyl-sn-glycero-3-phosphoethanolamine (n-C16:1) + H+ + Hexadecenoate (n-C16:1)  (periplasm)
   Genes: ECOR11_cds_3423
   MetaNetX MNXR103000

142. Lysophospholipase L1 (2-acylglycerophosphoethanolamine, n-C16:1) (periplasm)
   1-Acyl-sn-glycero-3-phosphoethanolamine (n-C16:1) + H2O -> Sn-Glycero-3-phosphoethanolamine + H+ + Hexadecenoate (n-C16:1)  (periplasm)
   Genes: ECOR11_cds_3976
   MetaNetX MNXR101152

143. CDP-Diacylglycerol pyrophostatase (n-C14:0), EC 3.6.1.26
   CDP-1,2-ditetradecanoylglycerol + H2O -> CMP + 2 H+ + 1,2-ditetradecanoyl-sn-glycerol 3-phosphate  (cytosol)
   Genes: ECOR11_cds_3598
   MetaNetX MNXR96501

144. CDP-diacylglycerol synthetase (n-C14:0), EC 2.7.7.41
   CTP + H+ + 1,2-ditetradecanoyl-sn-glycerol 3-phosphate -> CDP-1,2-ditetradecanoylglycerol + Diphosphate  (cytosol)
   Genes: ECOR11_cds_0496 or ECOR11_cds_3174
   MetaNetX MNXR97155

145. Phosphatidate phosphatase (n-C14:0)
   H2O + 1,2-ditetradecanoyl-sn-glycerol 3-phosphate -> 1,2-Diacyl-sn-glycerol (ditetradecanoyl, n-C14:0) + Phosphate  (cytosol)
   Genes: ECOR11_cds_2917
   MetaNetX MNXR102348

146. Diacylglycerol kinase (n-C14:0)
   1,2-Diacyl-sn-glycerol (ditetradecanoyl, n-C14:0) + ATP -> ADP + H+ + 1,2-ditetradecanoyl-sn-glycerol 3-phosphate  (cytosol)
   Genes: ECOR11_cds_2320
   MetaNetX MNXR97092

147. CDP-Diacylglycerol pyrophostatase (n-C16:0), EC 3.6.1.26
   CDP-1,2-dihexadecanoylglycerol + H2O -> CMP + 2 H+ + 1,2-dihexadecanoyl-sn-glycerol 3-phosphate  (cytosol)
   Genes: ECOR11_cds_3598
   MetaNetX MNXR96503

148. CDP-diacylglycerol synthetase (n-C16:0), EC 2.7.7.41
   CTP + H+ + 1,2-dihexadecanoyl-sn-glycerol 3-phosphate -> CDP-1,2-dihexadecanoylglycerol + Diphosphate  (cytosol)
   Genes: ECOR11_cds_0496 or ECOR11_cds_3174
   MetaNetX MNXR97157

149. Phosphatidate phosphatase (n-C16:0), EC 3.1.3.4
   H2O + 1,2-dihexadecanoyl-sn-glycerol 3-phosphate -> 1,2-Diacyl-sn-glycerol (dihexadecanoyl, n-C16:0) + Phosphate  (cytosol)
   Genes: ECOR11_cds_2917
   MetaNetX MNXR102350

150. Diacylglycerol kinase (n-C16:0), EC 2.7.1.107
   1,2-Diacyl-sn-glycerol (dihexadecanoyl, n-C16:0) + ATP -> ADP + H+ + 1,2-dihexadecanoyl-sn-glycerol 3-phosphate  (cytosol)
   Genes: ECOR11_cds_2320 or ECOR11_cds_4201
   MetaNetX MNXR97094

151. CDP-Diacylglycerol pyrophostatase (n-C18:0), EC 3.6.1.26
   CDP-1,2-dioctadecanoylglycerol + H2O -> CMP + 2 H+ + 1,2-dioctadecanoyl-sn-glycerol 3-phosphate  (cytosol)
   Genes: ECOR11_cds_3598
   MetaNetX MNXR96506

152. CDP-diacylglycerol synthetase (n-C18:0), EC 2.7.7.41
   CTP + H+ + 1,2-dioctadecanoyl-sn-glycerol 3-phosphate -> CDP-1,2-dioctadecanoylglycerol + Diphosphate  (cytosol)
   Genes: ECOR11_cds_0496 or ECOR11_cds_3174
   MetaNetX MNXR97160

153. Phosphatidate phosphatase (n-C18:0)
   H2O + 1,2-dioctadecanoyl-sn-glycerol 3-phosphate -> 1,2-Diacyl-sn-glycerol (dioctadecanoyl, n-C18:0) + Phosphate  (cytosol)
   Genes: ECOR11_cds_2917
   MetaNetX MNXR102354

154. Diacylglycerol kinase (n-C18:0)
   1,2-Diacyl-sn-glycerol (dioctadecanoyl, n-C18:0) + ATP -> ADP + H+ + 1,2-dioctadecanoyl-sn-glycerol 3-phosphate  (cytosol)
   Genes: ECOR11_cds_2320
   MetaNetX MNXR97098

155. CDP-Diacylglycerol pyrophostatase (n-C18:1), EC 3.6.1.26
   CDP-1,2-dioctadec-11-enoylglycerol + H2O -> CMP + 2 H+ + 1,2-dioctadec-11-enoyl-sn-glycerol 3-phosphate  (cytosol)
   Genes: ECOR11_cds_3598
   MetaNetX MNXR96507

156. CDP-diacylglycerol synthetase (n-C18:1), EC 2.7.7.41
   CTP + H+ + 1,2-dioctadec-11-enoyl-sn-glycerol 3-phosphate -> CDP-1,2-dioctadec-11-enoylglycerol + Diphosphate  (cytosol)
   Genes: ECOR11_cds_0496 or ECOR11_cds_3174
   MetaNetX MNXR97161

157. Phosphatidate phosphatase (n-C18:1)
   H2O + 1,2-dioctadec-11-enoyl-sn-glycerol 3-phosphate -> 1,2-Diacyl-sn-glycerol (dioctadec-11-enoyl, n-C18:1) + Phosphate  (cytosol)
   Genes: ECOR11_cds_2917
   MetaNetX MNXR102356

158. Diacylglycerol kinase (n-C18:1)
   1,2-Diacyl-sn-glycerol (dioctadec-11-enoyl, n-C18:1) + ATP -> ADP + H+ + 1,2-dioctadec-11-enoyl-sn-glycerol 3-phosphate  (cytosol)
   Genes: ECOR11_cds_2320
   MetaNetX MNXR97100